KBase model GCF_000376645.1: Galactose metabolism
Organism: Mannheimia haemolytica M42548
5 reactions and 6 genes.
The model file names no subsystems; reactions are grouped by the subsystem or pathway that their identifiers have in BiGG, VMH, KEGG or MetaCyc, so a group may be only a fragment of its pathway.

reaction | equation | compartment | EC | gene rule | PMID
rxn02314_c0: ATP:D-tagatose-6-phosphate 1-phosphotransferase | ATP + D-Tagatose 6-phosphate ⇌ ADP + H+ + D-Tagatose 1,6-biphosphate | cytosol | 2.7.1.11, 2.7.1.144, 2.7.1.56 | MHH_RS21725 or MHH_RS26105 | -
rxn00214_c0: UDPglucose 4-epimerase | UDP-glucose ⇌ UDP-galactose | cytosol | 5.1.3.2 | MHH_RS19790 | -
rxn00355_c0: UTP:alpha-D-galactose-1-phosphate uridylyltransferase | UTP + D-Galactose 1-phosphate ⇌ PPi + UDP-galactose | cytosol | 2.7.7.10 | MHH_RS20280 | -
rxn01737_c0: Raffinose fructohydrolase | H2O + Melitose → D-Fructose + Melibiose | cytosol | 3.2.1.26 | MHH_RS18535 | -
rxn00808_c0: ATP:D-galactose 1-phosphotransferase | ATP + Galactose ⇌ ADP + H+ + D-Galactose 1-phosphate | cytosol | 2.7.1.6 | MHH_RS20275 | -